Starch and sucrose metabolism in an organism or community that the file does not name
Subsystem of SRR9275343.asm1 (Gibbons-Lab/2021_microbiome_course_data), a genome-scale metabolic model of an organism or community that the file does not name. It holds 13 reactions and 13 genes.
The model file names no subsystems; reactions are grouped by the subsystem or pathway that their identifiers have in BiGG, VMH, KEGG or MetaCyc, so a group may be only a fragment of its pathway.

1. Beta-glucosidase (BGLA), EC 3.2.1.21, 3.2.1.74
   Cellobiose + H2O <=> 2 D-Glucose  (cytosol)
   Genes: k79_45_4 or k79_45_7

2. Maltose 6  phosphate glucosidase (MAL6PG), EC 3.2.1.122
   H2O + Maltose 6'-phosphate <=> D-Glucose 6-phosphate + D-Glucose  (cytosol)

3. Beta-glucoside kinase (BGLK)
   ATP + Cellobiose + H2O => ADP + D-Glucose 6-phosphate + D-Glucose + H+  (cytosol)
   Genes: k79_23_36

4. FFSD_2
   H2O + Sucrose 6-phosphate => Beta-D-fructose + D-Glucose 6-phosphate  (cytosol)
   Genes: k79_49_102

5. RXN-12960 (MAK)
   ATP + Maltose <=> ADP + H+ + Alpha-maltose 1-phosphate  (cytosol)
   Genes: k79_5_46

6. Maltosyltransferase  4 units specific (MALTT)
   2 Alpha-maltose 1-phosphate => Glycogen 4 units linear glucan + 2 Phosphate  (cytosol)
   Genes: k79_44_104

7. 1 4 alpha glucan branching enzyme  glyg4n   bglyg4n (GLBRAN3)
   Glycogen 4 units linear glucan => Branching glycogen 4 units  (cytosol)
   Genes: k79_61_151

8. Glycogen phosphorylase  4 units (GLCP4)
   Branching glycogen 4 units + 4 Phosphate => 4 D-Glucose 1-phosphate  (cytosol)
   Genes: k79_5_94

9. Glycogen debranching enzyme  bglyg4n   glyg4n (GLDBRAN3)
   Branching glycogen 4 units => Glycogen 4 units linear glucan  (cytosol)
   Genes: k79_61_135

10. Glycogen phosphorylase  4 units (GLCP3)
   Glycogen 4 units linear glucan + 4 Phosphate => 4 D-Glucose 1-phosphate  (cytosol)
   Genes: k79_5_94

11. Isoamylase (ISOAML)
   Branching glycogen 4 units + H2O => Maltotetraose  (cytosol)
   Genes: k79_61_135

12. Alpha glucosidase (MALT), EC 3.2.1.20
   H2O + Maltose => 2 D-Glucose  (cytosol)
   Genes: k79_36_109 or k79_41_3 or k79_41_36

13. MNXR86162 (PEPA)
   Maltose + Phosphate => H2O + Maltose 6'-phosphate  (cytosol)
   Genes: k79_5_117

Genes: k79_45_4, k79_45_7, k79_23_36, k79_49_102, k79_61_151, k79_5_94, k79_61_135, k79_5_46, k79_36_109, k79_41_3, k79_41_36, k79_44_104, k79_5_117